Metabolic pathways - Antrostomus carolinensis (chuck-will's-widow) (part 11 of 11)
KEGG pathway acar01100
Organism: Antrostomus carolinensis (chuck-will's-widow) (Eukaryotes > Animals > Birds > other Neoaves)
The steps and any description are KEGG's general ones. This genome's genes are matched to them by orthology.
Only part of this genome's gene assignments is listed here.

[Further reactions]
- GM3 <=> Lactosylceramide. Lactosylceramide + N-Acetylneuraminate <=> GM3 + H2O (R03491, EC 3.2.1.18). Catalysed by sialidase-2/3/4: NEU2, NEU4.
- 17alpha,21-Dihydroxy-5beta-pregnane-3,11,20-trione <=> Cortisone. 17alpha,21-Dihydroxy-5beta-pregnane-3,11,20-trione + NADP+ <=> Cortisone + NADPH + H+ (R02893, EC 1.3.1.3). Catalysed by 3-oxo-5-beta-steroid 4-dehydrogenase: AKR1D1.
- Dihydrocortisol <=> Cortisol. Dihydrocortisol + NADP+ <=> Cortisol + NADPH + H+ (R02841, EC 1.3.1.3). Catalysed by 3-oxo-5-beta-steroid 4-dehydrogenase: AKR1D1.
- 21-Deoxycortisol <=> 11beta-Hydroxyprogesterone. 21-Deoxycortisol + [Oxidized NADPH---hemoprotein reductase] + H2O <=> 11beta-Hydroxyprogesterone + [Reduced NADPH---hemoprotein reductase] + Oxygen (R04852, EC 1.14.14.19). Catalysed by steroid 17alpha-monooxygenase / 17alpha-hydroxyprogesterone deacetylase: CYP17A1.
- 5-Hydroxyindoleacetaldehyde <=> 5-Hydroxyindoleacetate. 5-Hydroxyindoleacetaldehyde + NAD+ + H2O <=> 5-Hydroxyindoleacetate + H+ + NADH (R04903, EC 1.2.1.3). Catalysed by aldehyde dehydrogenase (NAD+): ALDH2, ALDH3A2; aldehyde dehydrogenase family 9 member A1: ALDH9A1; aldehyde dehydrogenase family 7 member A1: ALDH7A1.
- 5-Hydroxyindoleacetaldehyde <=> 5-Hydroxyindoleacetate. 5-Hydroxyindoleacetaldehyde + Oxygen + H2O <=> 5-Hydroxyindoleacetate + Hydrogen peroxide (R04904, EC 1.2.3.1). Catalysed by aldehyde oxidase: 104526462, 104526463.
- 5-Hydroxykynurenamine <=> 4,6-Dihydroxyquinoline. 5-Hydroxykynurenamine + H2O + Oxygen <=> 4,6-Dihydroxyquinoline + Ammonia + Hydrogen peroxide + H2O (R04908, EC 1.4.3.4). Catalysed by monoamine oxidase: MAOB, 104518035.
- 5-Hydroxykynurenamine <=> 5-Hydroxykynurenine. 5-Hydroxykynurenamine + CO2 <=> 5-Hydroxykynurenine (R04909, EC 4.1.1.28). Catalysed by aromatic-L-amino-acid/L-tryptophan decarboxylase: DDC.
- Se-Methyl-L-selenocysteine <=> Methaneselenol. Se-Methyl-L-selenocysteine + H2O <=> Pyruvate + Ammonia + Methaneselenol (R09366, EC 4.4.1.1, 4.4.1.13). Catalysed by kynurenine---oxoglutarate transaminase / cysteine-S-conjugate beta-lyase / glutamine---phenylpyruvate transaminase: KYAT3, KYAT1; cystathionine gamma-lyase: CTH.
- L-Selenocystathionine <=> Selenohomocysteine. L-Selenocystathionine + H2O <=> Selenohomocysteine + Ammonia + Pyruvate (R04941, EC 4.4.1.13). Catalysed by kynurenine---oxoglutarate transaminase / cysteine-S-conjugate beta-lyase / glutamine---phenylpyruvate transaminase: KYAT3, KYAT1.
- L-Selenomethionine <=> Methaneselenol. L-Selenomethionine + H2O <=> Methaneselenol + Ammonia + 2-Oxobutanoate (R04770, EC 4.4.1.1). Catalysed by cystathionine gamma-lyase: CTH.
- L-Selenomethionine <=> Selenomethionyl-tRNA(Met). ATP + L-Selenomethionine + tRNA(Met) <=> AMP + Diphosphate + Selenomethionyl-tRNA(Met) (R04773, EC 6.1.1.10). Catalysed by methionyl-tRNA synthetase: MARS2 (104519911), MARS1 (104526953).
- D-Urobilinogen <=> Bilirubin beta-diglucuronide. Bilirubin beta-diglucuronide + 2 H2O + 3 Reduced acceptor <=> D-Urobilinogen + 2 D-Glucuronate + 3 Acceptor (R04979, EC 3.2.1.31). Catalysed by beta-glucuronidase: GUSB.
- GA1 <=> GA2. GA1 + H2O <=> GA2 + D-Galactose (R05112, EC 3.2.1.23). Catalysed by beta-galactosidase: 104531167.
- GA2 <=> Lactosylceramide. GA2 + H2O <=> Lactosylceramide + N-Acetyl-D-galactosamine (R03492, EC 3.2.1.52). Catalysed by hexosaminidase: 104520696, HEXB.
- trans-3-Chloroacrylic acid <=> trans-3-Chloroallyl aldehyde. trans-3-Chloroallyl aldehyde + H2O <=> trans-3-Chloroacrylic acid + 2 H+ (R05237, EC 1.2.1.3). Catalysed by aldehyde dehydrogenase (NAD+): ALDH2, ALDH3A2.
- trans-3-Chloroallyl aldehyde <=> trans-3-Chloro-2-propene-1-ol. trans-3-Chloro-2-propene-1-ol + NAD+ <=> trans-3-Chloroallyl aldehyde + NADH + H+ (R05233, EC 1.1.1.1). Catalysed by S-(hydroxymethyl)glutathione dehydrogenase / alcohol dehydrogenase: ADH5.
- cis-3-Chloroacrylic acid <=> cis-3-Chloroallyl aldehyde. cis-3-Chloroallyl aldehyde + H2O <=> cis-3-Chloroacrylic acid + 2 H+ (R05238, EC 1.2.1.3). Catalysed by aldehyde dehydrogenase (NAD+): ALDH2, ALDH3A2.
- cis-3-Chloroallyl aldehyde <=> cis-3-Chloro-2-propene-1-ol. cis-3-Chloro-2-propene-1-ol + NAD+ <=> cis-3-Chloroallyl aldehyde + NADH + H+ (R05234, EC 1.1.1.1). Catalysed by S-(hydroxymethyl)glutathione dehydrogenase / alcohol dehydrogenase: ADH5.
- Chloroacetic acid <=> Chloroacetaldehyde. Chloroacetaldehyde + NAD+ + H2O <=> Chloroacetic acid + NADH + H+ (R05286, EC 1.2.1.3). Catalysed by aldehyde dehydrogenase (NAD+): ALDH2, ALDH3A2.
- cis-2-Chloro-4-carboxymethylenebut-2-en-1,4-olide <=> 2-Chloromaleylacetate. cis-2-Chloro-4-carboxymethylenebut-2-en-1,4-olide + H2O <=> 2-Chloromaleylacetate (R05511, EC 3.1.1.45). Catalysed by carboxymethylenebutenolidase: 104532147.
- Sialyl-Tn antigen <=> Tn antigen. CMP-N-acetylneuraminate + Tn antigen <=> CMP + Sialyl-Tn antigen (R05911, EC 2.4.3.3). Catalysed by alpha-N-acetylgalactosaminide alpha-2,6-sialyltransferase (sialyltransferase 7A): ST6GALNAC1.
- GD1a <=> GM1b. CMP-N-acetylneuraminate + GM1b <=> CMP + GD1a (R05959, EC 2.4.3.7). Catalysed by N-acetylgalactosaminide alpha-2,6-sialyltransferase (sialyltransferase 7C): ST6GALNAC3; N-acetylgalactosaminide alpha-2,6-sialyltransferase (sialyltransferase 7E): ST6GALNAC5 (104523968).
- Forssman antigen <=> Globoside. UDP-N-acetyl-D-galactosamine + Globoside <=> UDP + Forssman antigen (R05965, EC 2.4.1.88). Catalysed by globoside alpha-N-acetylgalactosaminyltransferase: GBGT1.
- Forssman antigen <=> Globoside. H2O + Forssman antigen <=> N-Acetyl-D-galactosamine + Globoside (R05966, EC 3.2.1.49). Catalysed by alpha-N-acetylgalactosaminidase: 104524204.
- Sialyl-3-paragloboside <=> IV3NeuAc,III3Fuc-nLc4Cer. GDP-L-fucose + Sialyl-3-paragloboside <=> GDP + IV3NeuAc,III3Fuc-nLc4Cer (R06075, EC 2.4.1.65, 2.4.1.-). Catalysed by galactoside 3(4)-fucosyltransferase 3: 104529800; galactoside alpha-1,3-fucosyltransferase 7: 104517399.
- Fuc-Lc4Cer <=> Lc4Cer. GDP-L-fucose + Lc4Cer <=> GDP + Fuc-Lc4Cer (R06155, EC 2.4.1.65). Catalysed by galactoside 3(4)-fucosyltransferase 3: 104529800.
- Type IA glycolipid <=> ALeb glycolipid. GDP-L-fucose + Type IA glycolipid <=> GDP + ALeb glycolipid (R06162, EC 2.4.1.65). Catalysed by galactoside 3(4)-fucosyltransferase 3: 104529800.
- 20-HETE <=> Arachidonate. Arachidonate + [Reduced NADPH---hemoprotein reductase] + Oxygen <=> 20-HETE + [Oxidized NADPH---hemoprotein reductase] + H2O (R07041, EC 1.14.14.80). Catalysed by long-chain fatty acid omega-monooxygenase: CYP2U1 (104517568).
- 11H-14,15-EETA <=> 15(S)-HPETE. 15(S)-HPETE <=> 11H-14,15-EETA (R07043, EC 1.14.14.1). Catalysed by cytochrome P450 family 2 subfamily C: 104529274; cytochrome P450 family 2 subfamily J: CYP2J2.
- 15(S)-HPETE <=> 15H-11,12-EETA (R07042, EC 1.14.14.1). Catalysed by cytochrome P450 family 2 subfamily C: 104529274; cytochrome P450 family 2 subfamily J: CYP2J2.
- 15H-11,12-EETA <=> 11,12,15-THETA. 15H-11,12-EETA + H2O <=> 11,12,15-THETA (R07044, EC 1.14.14.1). Catalysed by cytochrome P450 family 2 subfamily J: CYP2J2.
- 11H-14,15-EETA <=> 11,14,15-THETA. 11H-14,15-EETA + H2O <=> 11,14,15-THETA (R07045, EC 1.14.14.1). Catalysed by cytochrome P450 family 2 subfamily J: CYP2J2.
- 19(S)-HETE <=> Arachidonate. Arachidonate + [Reduced NADPH---hemoprotein reductase] + Oxygen <=> 19(S)-HETE + [Oxidized NADPH---hemoprotein reductase] + H2O (R07046, EC 1.14.14.1, 1.14.14.80). Catalysed by cytochrome P450 family 2 subfamily J: CYP2J2; long-chain fatty acid omega-monooxygenase: CYP2U1.
- 9(10)-EpOME <=> Linoleate. Linoleate + Oxygen + NADPH + H+ <=> 9(10)-EpOME + NADP+ + H2O (R07055, EC 1.14.14.1). Catalysed by cytochrome P450 family 2 subfamily C: 104529274; cytochrome P450 family 2 subfamily J: CYP2J2; cytochrome P450 family 3 subfamily A: 104523907.
- 12(13)-EpOME <=> Linoleate. Linoleate + Oxygen + NADPH + H+ <=> 12(13)-EpOME + NADP+ + H2O (R07056, EC 1.14.14.1). Catalysed by cytochrome P450 family 2 subfamily C: 104529274; cytochrome P450 family 2 subfamily J: CYP2J2; cytochrome P450 family 3 subfamily A: 104523907.
- 1-(1-Alkenyl)-sn-glycero-3-phosphoethanolamine <=> O-1-Alk-1-enyl-2-acyl-sn-glycero-3-phosphoethanolamine. O-1-Alk-1-enyl-2-acyl-sn-glycero-3-phosphoethanolamine + H2O <=> 1-(1-Alkenyl)-sn-glycero-3-phosphoethanolamine + Carboxylate (R07379, EC 3.1.1.4). Catalysed by secretory phospholipase A2: PLA2G12A, 104518895, 104521959, PLA2G1B, 104526237, 104526238, PLA2G2E, PLA2G12B; phospholipase B1, membrane-associated: PLB1; cytosolic phospholipase A2: 104523616, 104523617; calcium-independent phospholipase A2: PLA2G6.
- 1-(1-Alkenyl)-sn-glycero-3-phosphoethanolamine <=> 1-(1-Alkenyl)-sn-glycerol. 1-(1-Alkenyl)-sn-glycero-3-phosphoethanolamine + H2O <=> 1-(1-Alkenyl)-sn-glycerol + Ethanolamine phosphate (R07380, EC 3.1.4.-). Catalysed by ectonucleotide pyrophosphatase/phosphodiesterase family member 6: ENPP6 (104527152).
- 1-(1-Alkenyl)-sn-glycero-3-phosphoethanolamine <=> 1-(1-Alkenyl)-sn-glycero-3-phosphate. 1-(1-Alkenyl)-sn-glycero-3-phosphoethanolamine + H2O <=> 1-(1-Alkenyl)-sn-glycero-3-phosphate + Ethanolamine (R07388, EC 3.1.4.39). Catalysed by ectonucleotide pyrophosphatase/phosphodiesterase family member 2: ENPP2 (104526763); lysophospholipase D: 104518238.
- 4-Fluoromuconolactone <=> 2-Maleylacetate. 4-Fluoromuconolactone + H2O <=> 2-Maleylacetate + Hydrofluoric acid (R08121, EC 3.1.1.45). Catalysed by carboxymethylenebutenolidase: 104532147.
- 9-cis-Retinal <=> 9-cis-Retinoic acid. 9-cis-Retinal + Oxygen + H2O <=> 9-cis-Retinoic acid + Hydrogen peroxide (R08384, EC 1.2.3.1). Catalysed by aldehyde oxidase: 104526462, 104526463.
- 9-cis-Retinol <=> 9-cis-Retinal. 9-cis-Retinol + NADP+ <=> 9-cis-Retinal + NADPH + H+ (R08383, EC 1.1.1.-). Catalysed by retinol dehydrogenase 12: 104520400.
- Allopregnanolone <=> 5alpha-Pregnane-3alpha,17alpha-diol-20-one. Allopregnanolone + [Reduced NADPH---hemoprotein reductase] + Oxygen <=> 5alpha-Pregnane-3alpha,17alpha-diol-20-one + [Oxidized NADPH---hemoprotein reductase] + H2O (R13213, EC 1.14.14.19). Catalysed by steroid 17alpha-monooxygenase / 17alpha-hydroxyprogesterone deacetylase: CYP17A1.
- N-Acetyl-D-galactosamine <=> N-Acetyl-alpha-D-galactosamine 1-phosphate. N-Acetyl-D-galactosamine + ATP <=> N-Acetyl-alpha-D-galactosamine 1-phosphate + ADP (R08967, EC 2.7.1.157). Catalysed by N-acetylgalactosamine kinase: GALK2 (104518469).
- Links Long-chain acyl-CoA and CoA. Long-chain acyl-CoA + H2O <=> Long-chain fatty acid + CoA (R09450, EC 3.1.2.2). Catalysed by acyl-coenzyme A thioesterase 1/2/4: 104521040; acyl-coenzyme A thioesterase MBLAC2: MBLAC2 (104530052).
- Phosphatidylinositol-3,4,5-trisphosphate <=> 1-Phosphatidyl-1D-myo-inositol 3,4-bisphosphate. Phosphatidylinositol-3,4,5-trisphosphate + H2O <=> 1-Phosphatidyl-1D-myo-inositol 3,4-bisphosphate + Orthophosphate (R09827, EC 3.1.3.36, 3.1.3.86). Catalysed by inositol polyphosphate 5-phosphatase INPP5B/F: OCRL, INPP5B; phosphatidylinositol-3,4,5-trisphosphate 5-phosphatase 1: INPP5D (104524117); inositol polyphosphate 5-phosphatase INPP5E: INPP5E; synaptojanin: SYNJ2, 104532610.
- Leukotriene C4 <=> Leukotriene D4. Leukotriene C4 + H2O <=> Leukotriene D4 + L-Glutamate (R09875, EC 3.4.19.14). Catalysed by gamma-glutamyltranspeptidase / glutathione hydrolase / leukotriene-C4 hydrolase: GGT5, GGT1.
- 2,3-Epoxymenaquinone <=> Menaquinone. 2,3-Epoxymenaquinone + Dithiothreitol <=> Menaquinone + Oxidized dithiothreitol + H2O (R09992, EC 1.17.4.4). Catalysed by vitamin-K-epoxide reductase (warfarin-sensitive): VKORC1L1.
- Linamarin <=> Acetone cyanohydrin. Linamarin + H2O <=> Acetone cyanohydrin + beta-D-Glucose (R10040, EC 3.2.1.21). Catalysed by beta-glucosidase: 104524927.
- N-Acetylaspartylglutamylglutamate <=> N-Acetylaspartylglutamate. N-Acetylaspartylglutamylglutamate + H2O <=> N-Acetylaspartylglutamate + L-Glutamate (R10688, EC 3.4.17.21). Catalysed by glutamate carboxypeptidase II (folate hydrolase 1): 104521192.
- N-Acetylaspartylglutamate <=> N-Acetyl-L-aspartate. ATP + N-Acetyl-L-aspartate + L-Glutamate <=> ADP + Orthophosphate + N-Acetylaspartylglutamate (R10678, EC 6.3.2.41). Catalysed by beta-citrylglutamate/N-acetylaspartylglutamate synthase: RIMKLB.
- N-Acetylaspartylglutamate <=> N-Acetyl-L-aspartate. N-Acetylaspartylglutamate + H2O <=> N-Acetyl-L-aspartate + L-Glutamate (R10687, EC 3.4.17.21). Catalysed by glutamate carboxypeptidase II (folate hydrolase 1): 104521192.
- Very-long-chain (3R)-3-hydroxyacyl-CoA <=> Very-long-chain 3-oxoacyl-CoA. Very-long-chain (3R)-3-hydroxyacyl-CoA + NADP+ <=> Very-long-chain 3-oxoacyl-CoA + NADPH + H+ (R10826, EC 1.1.1.330). Catalysed by 17beta-estradiol 17-dehydrogenase / very-long-chain 3-oxoacyl-CoA reductase: 104519527.
- Very-long-chain (3R)-3-hydroxyacyl-CoA <=> Very-long-chain trans-2,3-dehydroacyl-CoA. Very-long-chain (3R)-3-hydroxyacyl-CoA <=> Very-long-chain trans-2,3-dehydroacyl-CoA + H2O (R10827, EC 4.2.1.134). Catalysed by very-long-chain (3R)-3-hydroxyacyl-CoA dehydratase: HACD1 (104518846), HACD2 (104520169), HACD3 (104527101), HACD4 (104527106).
- 1-Phosphatidyl-1D-myo-inositol 3,5-bisphosphate <=> 1-Phosphatidyl-1D-myo-inositol 5-phosphate. 1-Phosphatidyl-1D-myo-inositol 3,5-bisphosphate + H2O <=> 1-Phosphatidyl-1D-myo-inositol 5-phosphate + Orthophosphate (R10928, EC 3.1.3.95). Catalysed by myotubularin: MTM1; myotubularin-related protein 1/2: MTMR1 (104521688), MTMR2 (104523358); myotubularin-related protein 3/4: MTMR3 (104530398); myotubularin-related protein 6/7/8: MTMR8 (104520461), MTMR6 (104523128), MTMR7 (104532672); myotubularin-related protein 14: MTMR14 (104530444).
- 1-Phosphatidyl-1D-myo-inositol 5-phosphate <=> 1-Phosphatidyl-D-myo-inositol 4,5-bisphosphate. ATP + 1-Phosphatidyl-1D-myo-inositol 5-phosphate <=> ADP + 1-Phosphatidyl-D-myo-inositol 4,5-bisphosphate (R05803, EC 2.7.1.149). Catalysed by 1-phosphatidylinositol-5-phosphate 4-kinase: PIP4K2A (104521514), PIP4K2B (104522071).
- (S)-2-Aminobutanoate <=> 2-Oxobutanoate. (S)-2-Aminobutanoate + 2-Oxoglutarate <=> 2-Oxobutanoate + L-Glutamate (R10991, EC 2.6.1.42). Catalysed by branched-chain amino acid aminotransferase: 104519399.
- (S)-2-Aminobutanoate <=> 2-Oxobutanoate. L-Alanine + 2-Oxobutanoate <=> Pyruvate + (S)-2-Aminobutanoate (R10992, EC 2.6.1.44). Catalysed by alanine-glyoxylate transaminase / (R)-3-amino-2-methylpropionate-pyruvate transaminase: AGXT2.
- (S)-2-Aminobutanoate <=> gamma-L-Glutamyl-L-2-aminobutyrate. ATP + L-Glutamate + (S)-2-Aminobutanoate <=> ADP + Orthophosphate + gamma-L-Glutamyl-L-2-aminobutyrate (R10993, EC 6.3.2.2). Catalysed by glutamate---cysteine ligase catalytic subunit: GCLC; glutamate---cysteine ligase regulatory subunit: GCLM.
- gamma-L-Glutamyl-L-2-aminobutyrate <=> Ophthalmate. ATP + gamma-L-Glutamyl-L-2-aminobutyrate + Glycine <=> ADP + Orthophosphate + Ophthalmate (R10994, EC 6.3.2.3). Catalysed by glutathione synthase: GSS.
- 1-Phosphatidyl-1D-myo-inositol 3,5-bisphosphate <=> 1-Phosphatidyl-1D-myo-inositol 3-phosphate. 1-Phosphatidyl-1D-myo-inositol 3,5-bisphosphate + H2O <=> 1-Phosphatidyl-1D-myo-inositol 3-phosphate + Orthophosphate (R12124, EC 3.1.3.-). Catalysed by phosphatidylinositol 3,5-bisphosphate 5-phosphatase: FIG4 (104522868).
- Polyprenol <=> Dolichol. Dolichol + NADP+ <=> Polyprenol + NADPH + H+ (R12299, EC 1.3.1.94). Catalysed by 3-oxo-5-alpha-steroid 4-dehydrogenase 3 / polyprenol reductase: SRD5A3.
- Dolichol <=> Dolichyl phosphate. CTP + Dolichol <=> CDP + Dolichyl phosphate (R01018, EC 2.7.1.108). Catalysed by dolichol kinase: DOLK (104526556).
- Dolichol <=> Dolichal. Dolichol + NADP+ <=> Dolichal + NADPH + H+ (R13403, EC 1.1.1.441). Catalysed by polyprenol dehydrogenase [NAD(P)H]: DHRSX (104529883).
- Dolichal <=> ditrans,polycis-Polyprenal. Dolichal + NADP+ <=> ditrans,polycis-Polyprenal + NADPH + H+ (R13444, EC 1.3.1.94). Catalysed by 3-oxo-5-alpha-steroid 4-dehydrogenase 3 / polyprenol reductase: SRD5A3.
- C22972 <=> C22966 + Hexadecanoic acid. C22972 + H2O <=> C22966 + Hexadecanoic acid (R12687, EC 3.-.-.-). Catalysed by GPI inositol-deacylase: PGAP1.
- Daidzin <=> Daidzein. Daidzin + H2O <=> Daidzein + beta-D-Glucose (R13051, EC 3.2.1.21). Catalysed by beta-glucosidase: 104524927.
- Type II A antigen <=> III3,IV2Fuca,IV3GalNAca-nLc4-Cer. Type II A antigen + GDP-L-fucose <=> III3,IV2Fuca,IV3GalNAca-nLc4-Cer + GDP (R13173, EC 2.4.1.65). Catalysed by galactoside 3(4)-fucosyltransferase 3: 104529800.
- 5alpha-Pregnane-3,20-dione <=> 5alpha-Pregnan-17alpha-ol-3,20-dione. 5alpha-Pregnane-3,20-dione + [Reduced NADPH---hemoprotein reductase] + Oxygen <=> 5alpha-Pregnan-17alpha-ol-3,20-dione + [Oxidized NADPH---hemoprotein reductase] + H2O (R13212, EC 1.14.14.19). Catalysed by steroid 17alpha-monooxygenase / 17alpha-hydroxyprogesterone deacetylase: CYP17A1.
- (GlcN)1 (Man)3 (EtN)2 (P)2 (protein)1 (Ino-P)1 <=> (GalNAc)1 (GlcN)1 (Man)3 (EtN)2 (P)2 (protein)1 (Ino-P)1. UDP-N-acetyl-D-galactosamine + G13046 <=> UDP + G13350 (R13390). Catalysed by post-GPI attachment to proteins factor 4: PGAP4 (104525883).
- Polyprenol <=> ditrans,polycis-Polyprenal. Polyprenol + NAD+ <=> ditrans,polycis-Polyprenal + NADH + H+ (R13402, EC 1.1.1.441). Catalysed by polyprenol dehydrogenase [NAD(P)H]: DHRSX.
- 21-Deoxycortisol <=> 11beta-Hydroxyandrost-4-ene-3,17-dione. 21-Deoxycortisol + [Reduced NADPH---hemoprotein reductase] + Oxygen <=> 11beta-Hydroxyandrost-4-ene-3,17-dione + Acetate + [Oxidized NADPH---hemoprotein reductase] + H2O (R13460, EC 1.14.14.32). Catalysed by steroid 17alpha-monooxygenase / 17alpha-hydroxyprogesterone deacetylase: CYP17A1.
- Acyl-[acyl-carrier protein] + Malonyl-[acyl-carrier protein] <=> 3-Oxoacyl-[acyl-carrier protein] + CO2 + Acyl-carrier protein (R02768, EC 2.3.1.179). Catalysed by 3-oxoacyl-[acyl-carrier-protein] synthase II: OXSM.

[Other genes on the map]
- UQCRFS1 (104520014): ubiquinol-cytochrome c reductase iron-sulfur subunit [K00411; EC 7.1.1.8]
- UQCRC1 (104518391): ubiquinol-cytochrome c reductase core subunit 1 [K00414]
- UQCRC2 (104527629): ubiquinol-cytochrome c reductase core subunit 2 [K00415]
- UQCRB (104521848): ubiquinol-cytochrome c reductase subunit 7 [K00417]
- UQCRQ (104528368): ubiquinol-cytochrome c reductase subunit 8 [K00418]
- UQCR11 (104524516): ubiquinol-cytochrome c reductase subunit 10 [K00420]
- 104519111: stearoyl-CoA desaturase (Delta-9 desaturase) [K00507; EC 1.14.19.1]
- SCD (104526526): stearoyl-CoA desaturase (Delta-9 desaturase) [K00507; EC 1.14.19.1]
- 104524658: galactosylgalactosylxylosylprotein 3-beta-glucuronosyltransferase 1 [K00735; EC 2.4.1.135]
- B3GAT1 (104529995): galactosylgalactosylxylosylprotein 3-beta-glucuronosyltransferase 1 [K00735; EC 2.4.1.135]
- 104527482: beta-galactoside alpha-2,6-sialyltransferase (sialyltransferase 2) [K00779; EC 2.4.3.1]
- ATP4B (104525867): H+/K+-exchanging ATPase subunit beta [K01543; EC 7.2.2.19]
- ATP12A (104531729): non-gastric H+/K+-exchanging ATPase [K01544; EC 7.2.2.19]
- GLCE (104521144): heparosan-N-sulfate-glucuronate 5-epimerase [K01793; EC 5.1.3.17]
- ATP5PB (104523293): F-type H+-transporting ATPase subunit b [K02127]
- ATP5MC3 (104519869): F-type H+-transporting ATPase subunit c [K02128]
- 104523038: F-type H+-transporting ATPase subunit c [K02128]
- ATP5MF (104522487): F-type H+-transporting ATPase subunit f [K02130]
- ATP5PF (104519732): F-type H+-transporting ATPase subunit 6 [K02131]
- ATP5F1A (104531973): F-type H+-transporting ATPase subunit alpha [K02132]
- ATP5F1D (104531242): F-type H+-transporting ATPase subunit delta [K02134]
- ATP5F1E (104526827): F-type H+-transporting ATPase subunit epsilon [K02135]
- ATP5F1C (104519564): F-type H+-transporting ATPase subunit gamma [K02136]
- ATP5PO (104526776): F-type H+-transporting ATPase subunit O [K02137]
- ATP5PD (104518676): F-type H+-transporting ATPase subunit d [K02138]
- ATP6V1H (104527808): V-type proton ATPase subunit H [K02144]
- ATP6V1A (104519857): V-type H+-transporting ATPase subunit A [K02145; EC 7.1.2.2]
- ATP6V0D1 (104524908): V-type proton ATPase subunit d 1 [K02146]
- ATP6V1B2 (104518507): V-type proton ATPase subunit B, brain isoform [K02147]
- ATP6V1C2 (104525489): V-type H+-transporting ATPase subunit C [K02148]
- ATP6V1C1 (104531120): V-type H+-transporting ATPase subunit C [K02148]
- ATP6V1D (104532716): V-type H+-transporting ATPase subunit D [K02149]
- ATP6V1E1 (104528246): V-type H+-transporting ATPase subunit E [K02150]
- ATP6V1G3 (104517443): V-type H+-transporting ATPase subunit G [K02152]
- ATP6V1G1 (104531427): V-type H+-transporting ATPase subunit G [K02152]
- ATP6V0E1 (104526654): V-type H+-transporting ATPase subunit e [K02153]
- ATP6V0A2 (104521333): V-type proton ATPase 116 kDa subunit a [K02154]
- ATP6V0A1 (104522211): V-type proton ATPase 116 kDa subunit a [K02154]
- ATP6V0A4 (104522230): V-type proton ATPase 116 kDa subunit a [K02154]
- ATP6V0C (104520022): V-type proton ATPase 16 kDa proteolipid subunit [K02155]
- COX11 (104524479): cytochrome c oxidase assembly protein subunit 11 [K02258]
- 104526277: cytochrome c oxidase subunit 4 [K02263]
- COX5A (104518281): cytochrome c oxidase subunit 5a [K02264]
- COX6A1 (104531129): cytochrome c oxidase subunit 6a [K02266]
- COX6C (104519633): cytochrome c oxidase subunit 6c [K02268]
- COX7A2L (104520755): cytochrome c oxidase subunit 7A-related protein, mitochondrial [K02270]
- 104517441: cytochrome c oxidase subunit 7b [K02271]
- COX7C (104519872): cytochrome c oxidase subunit 7c [K02272]
- GNPDA2 (104519340): glucosamine-6-phosphate deaminase [K02564; EC 3.5.99.6]
- 104527218: glucosamine-6-phosphate deaminase [K02564; EC 3.5.99.6]
- 104522721: heparan sulfate N-deacetylase/N-sulfotransferase NDST1 [K02576; EC 3.5.1.-, 2.8.2.8]
- NDST2 (104529532): heparan sulfate N-deacetylase/N-sulfotransferase NDST2 [K02577; EC 3.5.1.-, 2.8.2.8]
- 104521705: heparan sulfate N-deacetylase/N-sulfotransferase NDST3 [K02578; EC 3.5.1.-, 2.8.2.8]
- SLC33A1 (104517562): MFS transporter, PAT family, solute carrier family 33 (acetyl-CoA transportor), member 1 [K03372; EC 2.3.1.-]
- ATP6V0B (104519270): V-type proton ATPase 21 kDa proteolipid subunit [K03661]
- 104522963: V-type proton ATPase subunit S1 [K03662]
- ST3GAL6 (104530024): N-acetyllactosaminide alpha-2,3-sialyltransferase (sialyltransferase 10) [K03792; EC 2.4.3.6]
- NDUFV3 (104521002): NADH dehydrogenase (ubiquinone) flavoprotein 3 [K03944]
- NDUFA2 (104517913): NADH dehydrogenase (ubiquinone) 1 alpha subcomplex subunit 2 [K03946]
- COXFA4 (104525313): NADH dehydrogenase (ubiquinone) 1 alpha subcomplex subunit 4 [K03948]
- NDUFA5 (104530559): NADH dehydrogenase (ubiquinone) 1 alpha subcomplex subunit 5 [K03949]
- NDUFA6 (104517777): NADH dehydrogenase (ubiquinone) 1 alpha subcomplex subunit 6 [K03950]
- NDUFA7 (104518344): NADH dehydrogenase (ubiquinone) 1 alpha subcomplex subunit 7 [K03951]
- NDUFA8 (104526144): NADH dehydrogenase (ubiquinone) 1 alpha subcomplex subunit 8 [K03952]
- NDUFA9 (104529139): NADH dehydrogenase (ubiquinone) 1 alpha subcomplex subunit 9 [K03953]
- NDUFA10 (104529301): NADH dehydrogenase (ubiquinone) 1 alpha subcomplex subunit 10 [K03954]
- NDUFA11 (104532292): NADH dehydrogenase (ubiquinone) 1 alpha subcomplex subunit 11 [K03956]
- NDUFB1 (104519858): NADH dehydrogenase (ubiquinone) 1 beta subcomplex subunit 1 [K03957]
- NDUFB3 (104525638): NADH dehydrogenase (ubiquinone) 1 beta subcomplex subunit 3 [K03959]
- 104519545: NADH dehydrogenase (ubiquinone) 1 beta subcomplex subunit 5 [K03961]
- NDUFB8 (104519481): NADH dehydrogenase (ubiquinone) 1 beta subcomplex subunit 8 [K03964]
- NDUFB9 (104530246): NADH dehydrogenase (ubiquinone) 1 beta subcomplex subunit 9 [K03965]
- NDUFB10 (104528741): NADH dehydrogenase (ubiquinone) 1 beta subcomplex subunit 10 [K03966]
- PIGK (104517567): GPI-anchor transamidase subunit K [K05290]
- PIGS (104520681): GPI-anchor transamidase subunit S [K05291]
- PIGT (104518329): GPI-anchor transamidase subunit T [K05292]
- PIGU (104530889): GPI-anchor transamidase subunit U [K05293]
- CYCS (104519864): cytochrome c [K08738]
- B4GALNT3 (104527370): beta-1,4-N-acetylgalactosaminyltransferase 3 [K09656; EC 2.4.1.244]
- B4GALNT4 (104520411): beta-1,4-N-acetylgalactosaminyltransferase 4 [K09657; EC 2.4.1.244]
- CHST8 (104520258): carbohydrate 4-sulfotransferase 8 [K09672; EC 2.8.2.-]
- CHST9 (104519614): carbohydrate 4-sulfotransferase 9 [K09673; EC 2.8.2.-]
- CHST10 (104521480): carbohydrate 3-sulfotransferase 10 [K09674; EC 2.8.2.-]
- NDUFA12 (104519349): NADH dehydrogenase (ubiquinone) 1 alpha subcomplex subunit 12 [K11352]
- PDHX (104521492): dihydrolipoamide dehydrogenase-binding protein of pyruvate dehydrogenase complex [K13997]
- PFKFB2 (104520153): 6-phosphofructo-2-kinase / fructose-2,6-biphosphatase 2 [K19029; EC 2.7.1.105, 3.1.3.46]
- 104520782: 6-phosphofructo-2-kinase / fructose-2,6-biphosphatase 4 [K19030; EC 2.7.1.105, 3.1.3.46]

[Modules complete in this genome]
- Steroid hormone biosynthesis, cholesterol => pregnenolone => progesterone (M00107)
- C19/C18-Steroid hormone biosynthesis, pregnenolone => androstenedione => estrone (M00110)
- GABA (gamma-Aminobutyrate) shunt (M00027)
- Thyroid hormone biosynthesis, tyrosine => triiodothyronine/thyroxine (M00043)
- C10-C20 isoprenoid biosynthesis, non-plant eukaryotes (M00367)
- Methionine degradation (M00035)
- Ubiquinone biosynthesis, eukaryotes, 4-hydroxybenzoate + polyprenyl-PP => ubiquinone (M00128)
- Ascorbate biosynthesis, animals, glucose-1P => ascorbate (M00129)
- Pyrimidine degradation, uracil => beta-alanine, thymine => 3-aminoisobutanoate (M00046)
- Adenine ribonucleotide biosynthesis, IMP => ADP,ATP (M00049)
- Pyrimidine ribonucleotide biosynthesis, UMP => UDP/UTP,CDP/CTP (M00052)
- Inositol phosphate metabolism, PI=> PIP2 => Ins(1,4,5)P3 => Ins(1,3,4,5)P4 (M00130)
- Inositol phosphate metabolism, Ins(1,3,4)P3 => phytate (M00132)
- Polyamine biosynthesis, arginine => ornithine => putrescine (M00134)
- Deoxyribonucleotide biosynthesis, ADP/GDP/CDP/UDP => dATP/dGTP/dCTP/dUTP (M00053)
- beta-Oxidation, acyl-CoA synthesis (M00086)
- GABA biosynthesis, eukaryotes, putrescine => GABA (M00135)
- Lactosylceramide biosynthesis (M00066)
- C1-unit interconversion, eukaryotes (M00141)
- Glycosaminoglycan biosynthesis, chondroitin sulfate backbone (M00058)
- Cysteine biosynthesis, homocysteine + serine => cysteine (M00338)
- Melatonin biosynthesis, animals, tryptophan => serotonin => melatonin (M00037)
- Tyrosine degradation, tyrosine => homogentisate (M00044)
- Histidine degradation, histidine => N-formiminoglutamate => glutamate (M00045)
- Succinate dehydrogenase (ubiquinone) (M00148)
- Citrate cycle, second carbon oxidation, 2-oxoglutarate => oxaloacetate (M00011)
- Glycolysis, core module involving three-carbon compounds (M00002)
- Gluconeogenesis, oxaloacetate => fructose-6P (M00003)
- Pentose phosphate pathway (Pentose phosphate cycle) (M00004)
- Pentose phosphate pathway, oxidative phase, glucose-6P => ribulose-5P (M00006)
- Glycolysis (Embden-Meyerhof pathway), glucose => pyruvate (M00001)
- Glutathione biosynthesis, glutamate => glutathione (M00118)
- Fatty acid elongation in endoplasmic reticulum (M00415)
- Pentose phosphate pathway, non-oxidative phase, fructose-6P => ribose-5P (M00007)
- Proline biosynthesis, glutamate => proline (M00015)
- Acylglycerol degradation (M00098)
- Sphingosine biosynthesis (M00099)
- Propanoyl-CoA metabolism, propanoyl-CoA => succinyl-CoA (M00741)
- UDP-Glc biosynthesis, Glc => UDP-Glc (M00549)
- Betaine biosynthesis, choline => betaine (M00555)
- Galactose degradation, Leloir pathway, galactose => alpha-D-glucose-1P (M00632)
- UDP-Gal biosynthesis, Gal => UDP-Gal (M00554)
- Glycosphingolipid biosynthesis, globo-series, LacCer => Gb4Cer (M00068)
- Glycosphingolipid biosynthesis, ganglio series, LacCer => GT3 (M00069)
- Glycosphingolipid biosynthesis, lacto-series, LacCer => Lc4Cer (M00070)
- Glycosphingolipid biosynthesis, neolacto-series, LacCer => nLc4Cer (M00071)
- Dermatan sulfate degradation (M00076)
- Chondroitin sulfate degradation (M00077)
- Keratan sulfate degradation (M00079)
- Fatty acid biosynthesis, initiation (M00082)
- Fatty acid biosynthesis, elongation (M00083)
- Pyruvate oxidation, pyruvate => acetyl-CoA (M00307)
- Fatty acid elongation in mitochondria (M00085)
- beta-Oxidation (M00087)
- Triacylglycerol biosynthesis (M00089)
- Phosphatidylcholine (PC) biosynthesis, choline => PC (M00090)
- Phosphatidylcholine (PC) biosynthesis, PE => PC (M00091)
- Ceramide biosynthesis (M00094)
- Glycogen degradation, glycogen => glucose-6P (M00855)
- Glycogen biosynthesis, glucose-1P => glycogen/starch (M00854)
- UDP-GlcNAc biosynthesis, eukaryotes, Fru-6P => UDP-GlcNAc (M00892)
- Pyrimidine deoxyribonucleotide biosynthesis, UDP => dTTP (M00938)
- Proline degradation, proline => glutamate (M00970)
- Proline metabolism (M00972)
- Guanine ribonucleotide degradation, GMP => Urate (M00959)
- CMP-Neu5Ac/Neu5Gc biosynthesis, animals, UDP-GlcNAc => CMP-Neu5Ac => CMP-Neu5Gc (M00955)
- Betaine metabolism, animals, betaine => glycine (M00974)
- Adenine ribonucleotide degradation, AMP => Urate (M00958)
- GDP-L-Fuc biosynthesis, GDP-Man => GDP-L-Fuc (M01016)
- C19-Steroid hormone biosynthesis, pregnenolone => testosterone => dihydrotestosterone (M00976)

[Related pathways]
- Glycolysis / Gluconeogenesis; Citrate cycle (TCA cycle); Pentose phosphate pathway; Pentose and glucuronate interconversions; Fructose and mannose metabolism; Galactose metabolism; Ascorbate and aldarate metabolism; Fatty acid biosynthesis; Fatty acid elongation; Fatty acid degradation; Steroid biosynthesis; Primary bile acid biosynthesis; Ubiquinone and other terpenoid-quinone biosynthesis; Steroid hormone biosynthesis; Oxidative phosphorylation; Arginine biosynthesis; Purine metabolism; Caffeine metabolism; Pyrimidine metabolism; Alanine, aspartate and glutamate metabolism; Glycine, serine and threonine metabolism; Cysteine and methionine metabolism; Valine, leucine and isoleucine degradation; Valine, leucine and isoleucine biosynthesis; Lysine degradation; Arginine and proline metabolism; Histidine metabolism; Tyrosine metabolism; Phenylalanine metabolism; Tryptophan metabolism; Phenylalanine, tyrosine and tryptophan biosynthesis; beta-Alanine metabolism; Taurine and hypotaurine metabolism; Phosphonate and phosphinate metabolism; Selenocompound metabolism; D-Amino acid metabolism; Glutathione metabolism; Starch and sucrose metabolism; N-Glycan biosynthesis; Other glycan degradation; Mucin type O-glycan biosynthesis; Various types of N-glycan biosynthesis; Other types of O-glycan biosynthesis; Mannose type O-glycan biosynthesis; Amino sugar and nucleotide sugar metabolism; Glycosaminoglycan degradation; Glycosaminoglycan biosynthesis - chondroitin sulfate / dermatan sulfate; Glycosaminoglycan biosynthesis - keratan sulfate; Glycosaminoglycan biosynthesis - heparan sulfate / heparin; Glycerolipid metabolism; Inositol phosphate metabolism; Glycosylphosphatidylinositol (GPI)-anchor biosynthesis; Glycerophospholipid metabolism; Ether lipid metabolism; Arachidonic acid metabolism; Linoleic acid metabolism; alpha-Linolenic acid metabolism; Sphingolipid metabolism; Glycosphingolipid biosynthesis - lacto and neolacto series; Glycosphingolipid biosynthesis - globo and isoglobo series; Glycosphingolipid biosynthesis - ganglio series; Pyruvate metabolism; Glyoxylate and dicarboxylate metabolism; Propanoate metabolism; Butanoate metabolism; One carbon pool by folate; Thiamine metabolism; Riboflavin metabolism; Vitamin B6 metabolism; Nicotinate and nicotinamide metabolism; Pantothenate and CoA biosynthesis; Biotin metabolism; Lipoic acid metabolism; Folate biosynthesis; Retinol metabolism; Porphyrin metabolism; Terpenoid backbone biosynthesis; Nitrogen metabolism; Sulfur metabolism; Metabolism of xenobiotics by cytochrome P450; Drug metabolism - cytochrome P450; Drug metabolism - other enzymes; Biosynthesis of unsaturated fatty acids
